AGORA 1.03 Cronobacter sakazakii ATCC BAA-894: Valine, leucine, and isoleucine metabolism
Organism: Cronobacter sakazakii ATCC BAA-894
28 reactions and 23 genes.

1. dihydroxy-acid dehydratase (2,3-dihydroxy-3-methylbutanoate), EC 4.2.1.9
   (R)-2,3-Dihydroxy-3-methylbutanoate => 3-methyl-2-oxobutanoate + H2O  (cytosol)
   Genes: 290339.8.peg.3365

2. 3-methyl-2-oxobutanoate synthase
   3-Carboxy-3-hydroxy-4-methylpentanoate + CoA + H+ <=> 3-methyl-2-oxobutanoate + Acetyl-CoA + H2O  (cytosol)
   Genes: 290339.8.peg.2893

3. 2-oxoisovalerate dehydrogenase (acylating; 3-methyl-2-oxobutanoate), EC 1.2.1.25
   3-methyl-2-oxobutanoate + CoA + NAD+ => CO2 + isobutyryl-CoA(4-) + NADH  (cytosol)

4. acyl-CoA dehydrogenase (Isobutiryl-CoA), EC 1.3.99.2
   2 isobutyryl-CoA(4-) + O2 => 2 2-Methylprop-2-enoyl-CoA + 2 H2O  (cytosol)
   Genes: g.683.peg.1677

5. Valine Transaminase, EC 2.6.1.42, 2.6.1.6
   2-Oxoglutarate + L-valine <=> 3-methyl-2-oxobutanoate + L-glutamate(1-)  (cytosol)
   Genes: 290339.8.peg.3366

6. Valine-pyruvate aminotransferase, reversible, EC 2.6.1.66
   pyruvate + L-valine <=> 3-methyl-2-oxobutanoate + L-alanine  (cytosol)
   Genes: 290339.8.peg.3694

7. Isoleucine Transaminase, EC 2.6.1.42
   2-Oxoglutarate + L-isoleucine <=> 3-methyl-2-oxopentanoate + L-glutamate(1-)  (cytosol)
   Genes: 290339.8.peg.3366

8. 2-oxoisovalerate dehydrogenase (acylating; 3-methyl-2-oxopentanoate), EC 1.2.1, 1.2.1.25
   3-methyl-2-oxopentanoate + CoA + NAD+ => 2-methylbutanoyl-CoA(4-) + CO2 + NADH  (cytosol)

9. (S)-2-methylbutanoyl-CoA:oxygen 2,3-oxidoreductase, EC 1.3.99.2
   2 2-methylbutanoyl-CoA(4-) + O2 => 2 2-methylcrotonoyl-CoA(4-) + 2 H2O  (cytosol)
   Genes: g.683.peg.1677

10. Leucine Transaminase, EC 2.6.1.42, 2.6.1.6, 2.6.1.67
   2-Oxoglutarate + L-leucine <=> 4-methyl-2-oxopentanoate + L-glutamate(1-)  (cytosol)
   Genes: 290339.8.peg.3366

11. 2-oxoisovalerate dehydrogenase (acylating; 4-methyl-2-oxopentaoate), EC 1.2.1, 1.2.1.25
   4-methyl-2-oxopentanoate + CoA + NAD+ <=> CO2 + Isovaleryl-CoA + NADH  (cytosol)
   Genes: unknown gene

12. 3 hydroxyisobutyrate dehydrogenase
   3-hydroxy-2-methylpropanoate + NAD+ => 2-methyl-3-oxopropanoate + H+ + NADH  (cytosol)
   Genes: g.683.peg.2777 or g.683.peg.3635

13. 3-isopropylmalate dehydrogenase (EC 1.1.1.85)
   3-Carboxy-2-hydroxy-4-methylpentanoate + NAD+ <=> 3-Carboxy-4-methyl-2-oxopentanoate + H+ + NADH  (cytosol)
   Genes: 290339.8.peg.2894

14. 2-Oxo-4-methyl-3-carboxypentanoate decarboxylation, EC 1.1.1.85
   3-Carboxy-4-methyl-2-oxopentanoate + H+ => 4-methyl-2-oxopentanoate + CO2  (cytosol)
   Genes: g.683.peg.2804

15. 3-isopropylmalate dehydratase, EC 4.2.1.33
   3-Carboxy-2-hydroxy-4-methylpentanoate <=> 2-Isopropylmaleate + H2O  (cytosol)
   Genes: 290339.8.peg.2895 or 290339.8.peg.2896

16. 2-isopropylmalate hydratase, EC 4.2.1.33
   2-Isopropylmaleate + H2O <=> 3-Carboxy-3-hydroxy-4-methylpentanoate  (cytosol)
   Genes: g.683.peg.2641 or g.683.peg.2971 or (g.683.peg.2971 and g.683.peg.2641)

17. ketol-acid reductoisomerase (2,3-dihydroxy-3-methylbutanoate), EC 1.1.1.383, 1.1.1.86
   (R)-2,3-Dihydroxy-3-methylbutanoate + NADP+ <=> (S)-2-Acetolactate + H+ + NADPH  (cytosol)
   Genes: 290339.8.peg.3362

18. 2-Acetolactate pyruvate-lyase (carboxylating), EC 2.2.1.6
   (S)-2-Acetolactate + Thiamine diphosphate <=> Hydroxy ethyl Thiamin diphosphate + pyruvate  (cytosol)
   Genes: 290339.8.peg.2890 or 290339.8.peg.2891 or 290339.8.peg.3367 or 290339.8.peg.3368 or 290339.8.peg.764

19. (S)-2-Aceto-2-hydroxybutanoate pyruvate-lyase (carboxylating)
   2-Oxobutanoate + Hydroxy ethyl Thiamin diphosphate <=> (S)-2-Aceto-2-hydroxybutanoate + Thiamine diphosphate  (cytosol)
   Genes: 290339.8.peg.2890 or 290339.8.peg.2891 or 290339.8.peg.3367 or 290339.8.peg.3368 or 290339.8.peg.764

20. (S)-2-Aceto-2-hydroxybutanoate isomerase
   (S)-2-Aceto-2-hydroxybutanoate <=> (R)-3-Hydroxy-3-methyl-2-oxopentanoate  (cytosol)
   Genes: g.683.peg.2738 or g.683.peg.2738

21. (R)-2,3-Dihydroxy-3-methylpentanoate:NADP+ oxidoreductase
   (R)-2,3-Dihydroxy-3-methylpentanoate + NADP+ <=> (R)-3-Hydroxy-3-methyl-2-oxopentanoate + H+ + NADPH  (cytosol)
   Genes: g.683.peg.2738 or g.683.peg.2738

22. ketol-acid reductoisomerase (2-Acetolactate), EC 1.1.1.86
   (S)-2-Aceto-2-hydroxybutanoate + H+ + NADPH <=> (R)-2,3-Dihydroxy-3-methylpentanoate + NADP+  (cytosol)
   Genes: 290339.8.peg.3362

23. Dihydroxy-acid dehydratase (2,3-dihydroxy-3-methylpentanoate), EC 4.2.1.9
   (R)-2,3-Dihydroxy-3-methylpentanoate => 3-methyl-2-oxopentanoate + H2O  (cytosol)
   Genes: 290339.8.peg.3365

24. pyruvatethiamin diphosphate acetaldehydetransferase
   H+ + pyruvate + Thiamine diphosphate => CO2 + Hydroxy ethyl Thiamin diphosphate  (cytosol)
   Genes: 290339.8.peg.2890 or 290339.8.peg.2891 or 290339.8.peg.3367 or 290339.8.peg.3368 or 290339.8.peg.764

25. Lipoamide synthase
   S-Acetyldihydrolipoamide + Thiamine diphosphate => Hydroxy ethyl Thiamin diphosphate + lipoamide  (cytosol)
   Genes: g.683.peg.2703

26. (S)-2-Acetolactate isomerase
   (S)-2-Acetolactate <=> 2-Oxo-3-hydroxyisovalerate  (cytosol)
   Genes: g.683.peg.2738

27. ketol-acid reductoisomerase (2,3-dihydroxy-3-methylbutanoate)
   (R)-2,3-Dihydroxy-3-methylbutanoate + NADP+ <=> 2-Oxo-3-hydroxyisovalerate + H+ + NADPH  (cytosol)
   Genes: 290339.8.peg.3362

28. 2-Methylacetyl-CoA thiolase, EC 2.3.1.16, 2.3.1.9
   2-methylacetoacetyl-CoA(4-) + CoA => Acetyl-CoA + Propanoyl-CoA  (cytosol)
   Genes: g.683.peg.3095 or g.683.peg.2494

Genes: g.683.peg.2738, 290339.8.peg.2893, 290339.8.peg.2890, 290339.8.peg.2891, 290339.8.peg.3367, 290339.8.peg.3368, 290339.8.peg.764, g.683.peg.1677, 290339.8.peg.3365, g.683.peg.2777, g.683.peg.3635, 290339.8.peg.3366, 290339.8.peg.2894, 290339.8.peg.2895, 290339.8.peg.2896, g.683.peg.2641, g.683.peg.2971, 290339.8.peg.3362, g.683.peg.2703, g.683.peg.3095, g.683.peg.2494, g.683.peg.2804, 290339.8.peg.3694